Path2Models BMID000000140499: Arginine and proline metabolism (part 6 of 11)
Organism: Bacillus cereus (strain AH820)
58 reactions and 5814 genes.
The model assigns no subsystems; reactions are grouped by the KEGG pathway of their KEGG reaction, so a group may be only a fragment of its pathway. Arrows are two-way because the pipeline did not curate directions.

reaction | equation | compartment | EC | gene rule | PMID
(continued) or MetaCyc_GHSL_1385_MONOMER_2468 or MetaCyc_GHSL_1385_MONOMER_2469 or MetaCyc_GHSL_1385_MONOMER_2470 or MetaCyc_GHSL_1385_MONOMER_2471 or MetaCyc_GHSL_1385_MONOMER_2472 or MetaCyc_GHSL_1385_MONOMER_2473 or MetaCyc_GHSL_1385_MONOMER_2474 or MetaCyc_GHSL_1385_MONOMER_2475 or MetaCyc_GHSL_1385_MONOMER_2476 or MetaCyc_GHSL_1385_MONOMER_2477 or MetaCyc_GHSL_1385_MONOMER_2478 or MetaCyc_GHSL_1385_MONOMER_2479 or MetaCyc_GHSL_1385_MONOMER_2480 or MetaCyc_GHSL_1385_MONOMER_2481 or MetaCyc_GHSL_1385_MONOMER_2482 or MetaCyc_GHSL_1385_MONOMER_2483 or MetaCyc_GHSL_1385_MONOMER_2484 or MetaCyc_GHSL_1385_MONOMER_2485 or MetaCyc_GHSL_1385_MONOMER_2486 or MetaCyc_GHSL_1385_MONOMER_2487 or MetaCyc_GHSL_1385_MONOMER_2488 or MetaCyc_GHSL_1385_MONOMER_2489 or MetaCyc_GHSL_1385_MONOMER_2490 or MetaCyc_GHSL_1385_MONOMER_2491 or MetaCyc_GHSL_1385_MONOMER_2492 or MetaCyc_GHSL_1385_MONOMER_2493 or MetaCyc_GHSL_1385_MONOMER_2494 or MetaCyc_GHSL_1385_MONOMER_2495 or MetaCyc_GHSL_1385_MONOMER_2496 or MetaCyc_GHSL_1385_MONOMER_2497 or MetaCyc_GHSL_1385_MONOMER_2498 or MetaCyc_GHSL_1385_MONOMER_2499 or MetaCyc_GHSL_1385_MONOMER_2500 or MetaCyc_GHSL_1385_MONOMER_2501 or MetaCyc_GHSL_1385_MONOMER_2502 or MetaCyc_GHSL_1385_MONOMER_2503 or MetaCyc_GHSL_1385_MONOMER_2504 or MetaCyc_GHSL_1385_MONOMER_2505 or MetaCyc_GHSL_1385_MONOMER_2506 or MetaCyc_GHSL_1385_MONOMER_2507 or MetaCyc_GHSL_1385_MONOMER_2508 or MetaCyc_GHSL_1385_MONOMER_2509 or MetaCyc_GHSL_1385_MONOMER_2510 or MetaCyc_GHSL_1385_MONOMER_2511 or MetaCyc_GHSL_1385_MONOMER_2512 or MetaCyc_GHSL_1385_MONOMER_2513 or MetaCyc_GHSL_1385_MONOMER_2514 or MetaCyc_GHSL_1385_MONOMER_2515 or MetaCyc_GHSL_1385_MONOMER_2516 or MetaCyc_GHSL_1385_MONOMER_2517 or MetaCyc_GHSL_1385_MONOMER_2518 or MetaCyc_GHSL_1385_MONOMER_2519 or MetaCyc_GHSL_1385_MONOMER_2520 or MetaCyc_GHSL_1385_MONOMER_2521 or MetaCyc_GHSL_1385_MONOMER_2522 or MetaCyc_GHSL_1385_MONOMER_2523 or MetaCyc_GHSL_1385_MONOMER_2524 or MetaCyc_GHSL_1385_MONOMER_2525 or MetaCyc_GHSL_1385_MONOMER_2526 or MetaCyc_GHSL_1385_MONOMER_2527 or MetaCyc_GHSL_1385_MONOMER_2528 or MetaCyc_GHSL_1385_MONOMER_2529 or MetaCyc_GHSL_1385_MONOMER_2530 or MetaCyc_GHSL_1385_MONOMER_2531 or MetaCyc_GHSL_1385_MONOMER_2532 or MetaCyc_GHSL_1385_MONOMER_2533 or MetaCyc_GHSL_1385_MONOMER_2534 or MetaCyc_GHSL_1385_MONOMER_2535 or MetaCyc_GHSL_1385_MONOMER_2536 or MetaCyc_GHSL_1385_MONOMER_2537 or MetaCyc_GHSL_1385_MONOMER_2538 or MetaCyc_GHSL_1385_MONOMER_2539 or MetaCyc_GHSL_1385_MONOMER_2540 or MetaCyc_GHSL_1385_MONOMER_2541 or MetaCyc_GHSL_1385_MONOMER_2542 or MetaCyc_GHSL_1385_MONOMER_2543 or MetaCyc_GHSL_1385_MONOMER_2544 or MetaCyc_GHSL_1385_MONOMER_2545 or MetaCyc_GHSL_1385_MONOMER_2546 or MetaCyc_GHSL_1385_MONOMER_2547 or MetaCyc_GHSL_1385_MONOMER_2548 or MetaCyc_GHSL_1385_MONOMER_2549 or MetaCyc_GHSL_1385_MONOMER_2550 or MetaCyc_GHSL_1385_MONOMER_2551 or MetaCyc_GHSL_1385_MONOMER_2552 or MetaCyc_GHSL_1385_MONOMER_2553 or MetaCyc_GHSL_1385_MONOMER_2554 or MetaCyc_GHSL_1385_MONOMER_2555 or MetaCyc_GHSL_1385_MONOMER_2556 or MetaCyc_GHSL_1385_MONOMER_2557 or MetaCyc_GHSL_1385_MONOMER_2558 or MetaCyc_GHSL_1385_MONOMER_2559 or MetaCyc_GHSL_1385_MONOMER_2560 or MetaCyc_GHSL_1385_MONOMER_2561 or MetaCyc_GHSL_1385_MONOMER_2562 or MetaCyc_GHSL_1385_MONOMER_2563 or MetaCyc_GHSL_1385_MONOMER_2564 or MetaCyc_GHSL_1385_MONOMER_2565 or MetaCyc_GHSL_1385_MONOMER_2566 or MetaCyc_GHSL_1385_MONOMER_2567 or MetaCyc_GHSL_1385_MONOMER_2568 or MetaCyc_GHSL_1385_MONOMER_2569 or MetaCyc_GHSL_1385_MONOMER_2570 or MetaCyc_GHSL_1385_MONOMER_2571 or MetaCyc_GHSL_1385_MONOMER_2572 or MetaCyc_GHSL_1385_MONOMER_2573 or MetaCyc_GHSL_1385_MONOMER_2574 or MetaCyc_GHSL_1385_MONOMER_2575 or MetaCyc_GHSL_1385_MONOMER_2576 or MetaCyc_GHSL_1385_MONOMER_2577 or MetaCyc_GHSL_1385_MONOMER_2578 or MetaCyc_GHSL_1385_MONOMER_2579 or MetaCyc_GHSL_1385_MONOMER_2580 or MetaCyc_GHSL_1385_MONOMER_2581 or MetaCyc_GHSL_1385_MONOMER_2582 or MetaCyc_GHSL_1385_MONOMER_2583 or MetaCyc_GHSL_1385_MONOMER_2584 or MetaCyc_GHSL_1385_MONOMER_2585 or MetaCyc_GHSL_1385_MONOMER_2586 or MetaCyc_GHSL_1385_MONOMER_2587 or MetaCyc_GHSL_1385_MONOMER_2588 or MetaCyc_GHSL_1385_MONOMER_2589 or MetaCyc_GHSL_1385_MONOMER_2590 or MetaCyc_GHSL_1385_MONOMER_2591 or MetaCyc_GHSL_1385_MONOMER_2592 or MetaCyc_GHSL_1385_MONOMER_2593 or MetaCyc_GHSL_1385_MONOMER_2594 or MetaCyc_GHSL_1385_MONOMER_2595 or MetaCyc_GHSL_1385_MONOMER_2596 or MetaCyc_GHSL_1385_MONOMER_2597 or MetaCyc_GHSL_1385_MONOMER_2598 or MetaCyc_GHSL_1385_MONOMER_2599 or MetaCyc_GHSL_1385_MONOMER_2600 or MetaCyc_GHSL_1385_MONOMER_2601 or MetaCyc_GHSL_1385_MONOMER_2602 or MetaCyc_GHSL_1385_MONOMER_2603 or MetaCyc_GHSL_1385_MONOMER_2604 or MetaCyc_GHSL_1385_MONOMER_2605 or MetaCyc_GHSL_1385_MONOMER_2606 or MetaCyc_GHSL_1385_MONOMER_2607 or MetaCyc_GHSL_1385_MONOMER_2608 or MetaCyc_GHSL_1385_MONOMER_2609 or MetaCyc_GHSL_1385_MONOMER_2610 or MetaCyc_GHSL_1385_MONOMER_2611 or MetaCyc_GHSL_1385_MONOMER_2612 or MetaCyc_GHSL_1385_MONOMER_2613 or MetaCyc_GHSL_1385_MONOMER_2614 or MetaCyc_GHSL_1385_MONOMER_2615 or MetaCyc_GHSL_1385_MONOMER_2616 or MetaCyc_GHSL_1385_MONOMER_2617 or MetaCyc_GHSL_1385_MONOMER_2618 or MetaCyc_GHSL_1385_MONOMER_2619 or MetaCyc_GHSL_1385_MONOMER_2620 or MetaCyc_GHSL_1385_MONOMER_2621 or MetaCyc_GHSL_1385_MONOMER_2622 or MetaCyc_GHSL_1385_MONOMER_2623 or MetaCyc_GHSL_1385_MONOMER_2624 or MetaCyc_GHSL_1385_MONOMER_2625 or MetaCyc_GHSL_1385_MONOMER_2626 or MetaCyc_GHSL_1385_MONOMER_2627 or MetaCyc_GHSL_1385_MONOMER_2628 or MetaCyc_GHSL_1385_MONOMER_2629 or MetaCyc_GHSL_1385_MONOMER_2630 or MetaCyc_GHSL_1385_MONOMER_2631 or MetaCyc_GHSL_1385_MONOMER_2632 or MetaCyc_GHSL_1385_MONOMER_2633 or MetaCyc_GHSL_1385_MONOMER_2634 or MetaCyc_GHSL_1385_MONOMER_2635 or MetaCyc_GHSL_1385_MONOMER_2636 or MetaCyc_GHSL_1385_MONOMER_2637 or MetaCyc_GHSL_1385_MONOMER_2638 or MetaCyc_GHSL_1385_MONOMER_2639 or MetaCyc_GHSL_1385_MONOMER_2640 or MetaCyc_GHSL_1385_MONOMER_2641 or MetaCyc_GHSL_1385_MONOMER_2642 or MetaCyc_GHSL_1385_MONOMER_2643 or MetaCyc_GHSL_1385_MONOMER_2644 or MetaCyc_GHSL_1385_MONOMER_2645 or MetaCyc_GHSL_1385_MONOMER_2646 or MetaCyc_GHSL_1385_MONOMER_2647 or MetaCyc_GHSL_1385_MONOMER_2648 or MetaCyc_GHSL_1385_MONOMER_2649 or MetaCyc_GHSL_1385_MONOMER_2650 or MetaCyc_GHSL_1385_MONOMER_2651 or MetaCyc_GHSL_1385_MONOMER_2652 or MetaCyc_GHSL_1385_MONOMER_2653 or MetaCyc_GHSL_1385_MONOMER_2654 or MetaCyc_GHSL_1385_MONOMER_2655 or MetaCyc_GHSL_1385_MONOMER_2656 or MetaCyc_GHSL_1385_MONOMER_2657 or MetaCyc_GHSL_1385_MONOMER_2658 or MetaCyc_GHSL_1385_MONOMER_2659 or MetaCyc_GHSL_1385_MONOMER_2660 or MetaCyc_GHSL_1385_MONOMER_2661 or MetaCyc_GHSL_1385_MONOMER_2662 or MetaCyc_GHSL_1385_MONOMER_2663 or MetaCyc_GHSL_1385_MONOMER_2664 or MetaCyc_GHSL_1385_MONOMER_2665 or MetaCyc_GHSL_1385_MONOMER_2666 or MetaCyc_GHSL_1385_MONOMER_2667 or MetaCyc_GHSL_1385_MONOMER_2668 or MetaCyc_GHSL_1385_MONOMER_2669 or MetaCyc_GHSL_1385_MONOMER_2670 or MetaCyc_GHSL_1385_MONOMER_2671 or MetaCyc_GHSL_1385_MONOMER_2672 or MetaCyc_GHSL_1385_MONOMER_2673 or MetaCyc_GHSL_1385_MONOMER_2674 or MetaCyc_GHSL_1385_MONOMER_2675 or MetaCyc_GHSL_1385_MONOMER_2676 or MetaCyc_GHSL_1385_MONOMER_2677 or MetaCyc_GHSL_1385_MONOMER_2678 or MetaCyc_GHSL_1385_MONOMER_2679 or MetaCyc_GHSL_1385_MONOMER_2680 or MetaCyc_GHSL_1385_MONOMER_2681 or MetaCyc_GHSL_1385_MONOMER_2682 or MetaCyc_GHSL_1385_MONOMER_2683 or MetaCyc_GHSL_1385_MONOMER_2684 or MetaCyc_GHSL_1385_MONOMER_2685 or MetaCyc_GHSL_1385_MONOMER_2686 or MetaCyc_GHSL_1385_MONOMER_2687 or MetaCyc_GHSL_1385_MONOMER_2688 or MetaCyc_GHSL_1385_MONOMER_2689 or MetaCyc_GHSL_1385_MONOMER_2690 or MetaCyc_GHSL_1385_MONOMER_2691 or MetaCyc_GHSL_1385_MONOMER_2692 or MetaCyc_GHSL_1385_MONOMER_2693 or MetaCyc_GHSL_1385_MONOMER_2694 or MetaCyc_GHSL_1385_MONOMER_2695 or MetaCyc_GHSL_1385_MONOMER_2696 or MetaCyc_GHSL_1385_MONOMER_2697 or MetaCyc_GHSL_1385_MONOMER_2698 or MetaCyc_GHSL_1385_MONOMER_2699 or MetaCyc_GHSL_1385_MONOMER_2700 or MetaCyc_GHSL_1385_MONOMER_2701 or MetaCyc_GHSL_1385_MONOMER_2702 or MetaCyc_GHSL_1385_MONOMER_2703 or MetaCyc_GHSL_1385_MONOMER_2704 or MetaCyc_GHSL_1385_MONOMER_2705 or MetaCyc_GHSL_1385_MONOMER_2706 or MetaCyc_GHSL_1385_MONOMER_2707 or MetaCyc_GHSL_1385_MONOMER_2708 or MetaCyc_GHSL_1385_MONOMER_2709 or MetaCyc_GHSL_1385_MONOMER_2710 or MetaCyc_GHSL_1385_MONOMER_2711 or MetaCyc_GHSL_1385_MONOMER_2712 or MetaCyc_GHSL_1385_MONOMER_2713 or MetaCyc_GHSL_1385_MONOMER_2714 or MetaCyc_GHSL_1385_MONOMER_2715 or MetaCyc_GHSL_1385_MONOMER_2716 or MetaCyc_GHSL_1385_MONOMER_2717 or MetaCyc_GHSL_1385_MONOMER_2718 or MetaCyc_GHSL_1385_MONOMER_2719 or MetaCyc_GHSL_1385_MONOMER_2720 or MetaCyc_GHSL_1385_MONOMER_2721 or MetaCyc_GHSL_1385_MONOMER_2722 or MetaCyc_GHSL_1385_MONOMER_2723 or MetaCyc_GHSL_1385_MONOMER_2724 or MetaCyc_GHSL_1385_MONOMER_2725 or MetaCyc_GHSL_1385_MONOMER_2726 or MetaCyc_GHSL_1385_MONOMER_2727 or MetaCyc_GHSL_1385_MONOMER_2728 or MetaCyc_GHSL_1385_MONOMER_2729 or MetaCyc_GHSL_1385_MONOMER_2730 or MetaCyc_GHSL_1385_MONOMER_2731 or MetaCyc_GHSL_1385_MONOMER_2732 or MetaCyc_GHSL_1385_MONOMER_2733 or MetaCyc_GHSL_1385_MONOMER_2734 or MetaCyc_GHSL_1385_MONOMER_2735 or MetaCyc_GHSL_1385_MONOMER_2736 or MetaCyc_GHSL_1385_MONOMER_2737 or MetaCyc_GHSL_1385_MONOMER_2738 or MetaCyc_GHSL_1385_MONOMER_2739 or MetaCyc_GHSL_1385_MONOMER_2740 or MetaCyc_GHSL_1385_MONOMER_2741 or MetaCyc_GHSL_1385_MONOMER_2742 or MetaCyc_GHSL_1385_MONOMER_2743 or MetaCyc_GHSL_1385_MONOMER_2744 or MetaCyc_GHSL_1385_MONOMER_2745 or MetaCyc_GHSL_1385_MONOMER_2746 or MetaCyc_GHSL_1385_MONOMER_2747 or MetaCyc_GHSL_1385_MONOMER_2748 or MetaCyc_GHSL_1385_MONOMER_2749 or MetaCyc_GHSL_1385_MONOMER_2750 or MetaCyc_GHSL_1385_MONOMER_2751 or MetaCyc_GHSL_1385_MONOMER_2752 or MetaCyc_GHSL_1385_MONOMER_2753 or MetaCyc_GHSL_1385_MONOMER_2754 or MetaCyc_GHSL_1385_MONOMER_2755 or MetaCyc_GHSL_1385_MONOMER_2756 or MetaCyc_GHSL_1385_MONOMER_2757 or MetaCyc_GHSL_1385_MONOMER_2758 or MetaCyc_GHSL_1385_MONOMER_2759 or MetaCyc_GHSL_1385_MONOMER_2760 or MetaCyc_GHSL_1385_MONOMER_2761 or MetaCyc_GHSL_1385_MONOMER_2762 or MetaCyc_GHSL_1385_MONOMER_2763 or MetaCyc_GHSL_1385_MONOMER_2764 or MetaCyc_GHSL_1385_MONOMER_2765 or MetaCyc_GHSL_1385_MONOMER_2766 or MetaCyc_GHSL_1385_MONOMER_2767 or MetaCyc_GHSL_1385_MONOMER_2768 or MetaCyc_GHSL_1385_MONOMER_2769 or MetaCyc_GHSL_1385_MONOMER_2770 or MetaCyc_GHSL_1385_MONOMER_2771 or MetaCyc_GHSL_1385_MONOMER_2772 or MetaCyc_GHSL_1385_MONOMER_2773 or MetaCyc_GHSL_1385_MONOMER_2774 or MetaCyc_GHSL_1385_MONOMER_2775 or MetaCyc_GHSL_1385_MONOMER_2776 or MetaCyc_GHSL_1385_MONOMER_2777 or MetaCyc_GHSL_1385_MONOMER_2778 or MetaCyc_GHSL_1385_MONOMER_2779 or MetaCyc_GHSL_1385_MONOMER_2780 or MetaCyc_GHSL_1385_MONOMER_2781 or MetaCyc_GHSL_1385_MONOMER_2782 or MetaCyc_GHSL_1385_MONOMER_2783 or MetaCyc_GHSL_1385_MONOMER_2784 or MetaCyc_GHSL_1385_MONOMER_2785 or MetaCyc_GHSL_1385_MONOMER_2786 or MetaCyc_GHSL_1385_MONOMER_2787 or MetaCyc_GHSL_1385_MONOMER_2788 or MetaCyc_GHSL_1385_MONOMER_2789 or MetaCyc_GHSL_1385_MONOMER_2790 or MetaCyc_GHSL_1385_MONOMER_2791 or MetaCyc_GHSL_1385_MONOMER_2792 or MetaCyc_GHSL_1385_MONOMER_2793 or MetaCyc_GHSL_1385_MONOMER_2794 or MetaCyc_GHSL_1385_MONOMER_2795 or MetaCyc_GHSL_1385_MONOMER_2796 or MetaCyc_GHSL_1385_MONOMER_2797 or MetaCyc_GHSL_1385_MONOMER_2798 or MetaCyc_GHSL_1385_MONOMER_2799 or MetaCyc_GHSL_1385_MONOMER_2800 or MetaCyc_GHSL_1385_MONOMER_2801 or MetaCyc_GHSL_1385_MONOMER_2802 or MetaCyc_GHSL_1385_MONOMER_2803 or MetaCyc_GHSL_1385_MONOMER_2804 or MetaCyc_GHSL_1385_MONOMER_2805 or MetaCyc_GHSL_1385_MONOMER_2806 or MetaCyc_GHSL_1385_MONOMER_2807 or MetaCyc_GHSL_1385_MONOMER_2808 or MetaCyc_GHSL_1385_MONOMER_2809 or MetaCyc_GHSL_1385_MONOMER_2810 or MetaCyc_GHSL_1385_MONOMER_2811 or MetaCyc_GHSL_1385_MONOMER_2812 or MetaCyc_GHSL_1385_MONOMER_2813 or MetaCyc_GHSL_1385_MONOMER_2814 or MetaCyc_GHSL_1385_MONOMER_2815 or MetaCyc_GHSL_1385_MONOMER_2816 or MetaCyc_GHSL_1385_MONOMER_2817 or MetaCyc_GHSL_1385_MONOMER_2818 or MetaCyc_GHSL_1385_MONOMER_2819 or MetaCyc_GHSL_1385_MONOMER_2820 or MetaCyc_GHSL_1385_MONOMER_2821 or MetaCyc_GHSL_1385_MONOMER_2822 or MetaCyc_GHSL_1385_MONOMER_2823 or MetaCyc_GHSL_1385_MONOMER_2824 or MetaCyc_GHSL_1385_MONOMER_2825 or MetaCyc_GHSL_1385_MONOMER_2826 or MetaCyc_GHSL_1385_MONOMER_2827 or MetaCyc_GHSL_1385_MONOMER_2828 or MetaCyc_GHSL_1385_MONOMER_2829 or MetaCyc_GHSL_1385_MONOMER_2830 or MetaCyc_GHSL_1385_MONOMER_2831 or MetaCyc_GHSL_1385_MONOMER_2832 or MetaCyc_GHSL_1385_MONOMER_2833 or MetaCyc_GHSL_1385_MONOMER_2834 or MetaCyc_GHSL_1385_MONOMER_2835 or MetaCyc_GHSL_1385_MONOMER_2836 or MetaCyc_GHSL_1385_MONOMER_2837 or MetaCyc_GHSL_1385_MONOMER_2838 or MetaCyc_GHSL_1385_MONOMER_2839 or MetaCyc_GHSL_1385_MONOMER_2840 or MetaCyc_GHSL_1385_MONOMER_2841 or MetaCyc_GHSL_1385_MONOMER_2842 or MetaCyc_GHSL_1385_MONOMER_2843 or MetaCyc_GHSL_1385_MONOMER_2844 or MetaCyc_GHSL_1385_MONOMER_2845 or MetaCyc_GHSL_1385_MONOMER_2846 or MetaCyc_GHSL_1385_MONOMER_2847 or MetaCyc_GHSL_1385_MONOMER_2848 or MetaCyc_GHSL_1385_MONOMER_2849 or MetaCyc_GHSL_1385_MONOMER_2850 or MetaCyc_GHSL_1385_MONOMER_2851 or MetaCyc_GHSL_1385_MONOMER_2852 or MetaCyc_GHSL_1385_MONOMER_2853 or MetaCyc_GHSL_1385_MONOMER_2854 or MetaCyc_GHSL_1385_MONOMER_2855 or MetaCyc_GHSL_1385_MONOMER_2856 or MetaCyc_GHSL_1385_MONOMER_2857 or MetaCyc_GHSL_1385_MONOMER_2858 or MetaCyc_GHSL_1385_MONOMER_2859 or MetaCyc_GHSL_1385_MONOMER_2860 or MetaCyc_GHSL_1385_MONOMER_2861 or MetaCyc_GHSL_1385_MONOMER_2862 or MetaCyc_GHSL_1385_MONOMER_2863 or MetaCyc_GHSL_1385_MONOMER_2864 or MetaCyc_GHSL_1385_MONOMER_2865 or MetaCyc_GHSL_1385_MONOMER_2866 or MetaCyc_GHSL_1385_MONOMER_2867 or MetaCyc_GHSL_1385_MONOMER_2868 or MetaCyc_GHSL_1385_MONOMER_2869 or MetaCyc_GHSL_1385_MONOMER_2870 or MetaCyc_GHSL_1385_MONOMER_2871 or MetaCyc_GHSL_1385_MONOMER_2872 or MetaCyc_GHSL_1385_MONOMER_2873 or MetaCyc_GHSL_1385_MONOMER_2874 or MetaCyc_GHSL_1385_MONOMER_2875 or MetaCyc_GHSL_1385_MONOMER_2876 or MetaCyc_GHSL_1385_MONOMER_2877 or MetaCyc_GHSL_1385_MONOMER_2878 or MetaCyc_GHSL_1385_MONOMER_2879 or MetaCyc_GHSL_1385_MONOMER_2880 or MetaCyc_GHSL_1385_MONOMER_2881 or MetaCyc_GHSL_1385_MONOMER_2882 or MetaCyc_GHSL_1385_MONOMER_2883 or MetaCyc_GHSL_1385_MONOMER_2884 or MetaCyc_GHSL_1385_MONOMER_2885 or MetaCyc_GHSL_1385_MONOMER_2886 or MetaCyc_GHSL_1385_MONOMER_2887 or MetaCyc_GHSL_1385_MONOMER_2888 or MetaCyc_GHSL_1385_MONOMER_2889 or MetaCyc_GHSL_1385_MONOMER_2890 or MetaCyc_GHSL_1385_MONOMER_2891 or MetaCyc_GHSL_1385_MONOMER_2892 or MetaCyc_GHSL_1385_MONOMER_2893 or MetaCyc_GHSL_1385_MONOMER_2894 or MetaCyc_GHSL_1385_MONOMER_2895 or MetaCyc_GHSL_1385_MONOMER_2896 or MetaCyc_GHSL_1385_MONOMER_2897 or MetaCyc_GHSL_1385_MONOMER_2898 or MetaCyc_GHSL_1385_MONOMER_2899 or MetaCyc_GHSL_1385_MONOMER_2900 or MetaCyc_GHSL_1385_MONOMER_2901 or MetaCyc_GHSL_1385_MONOMER_2902 or MetaCyc_GHSL_1385_MONOMER_2903 or MetaCyc_GHSL_1385_MONOMER_2904 or MetaCyc_GHSL_1385_MONOMER_2905 or MetaCyc_GHSL_1385_MONOMER_2906 or MetaCyc_GHSL_1385_MONOMER_2907 or MetaCyc_GHSL_1385_MONOMER_2908 or MetaCyc_GHSL_1385_MONOMER_2909 or MetaCyc_GHSL_1385_MONOMER_2910 or MetaCyc_GHSL_1385_MONOMER_2911 or MetaCyc_GHSL_1385_MONOMER_2912 or MetaCyc_GHSL_1385_MONOMER_2913 or MetaCyc_GHSL_1385_MONOMER_2914 or MetaCyc_GHSL_1385_MONOMER_2915 or MetaCyc_GHSL_1385_MONOMER_2916 or MetaCyc_GHSL_1385_MONOMER_2917 or MetaCyc_GHSL_1385_MONOMER_2918 or MetaCyc_GHSL_1385_MONOMER_2919 or MetaCyc_GHSL_1385_MONOMER_2920 or MetaCyc_GHSL_1385_MONOMER_2921 or MetaCyc_GHSL_1385_MONOMER_2922 or MetaCyc_GHSL_1385_MONOMER_2923 or MetaCyc_GHSL_1385_MONOMER_2924 or MetaCyc_GHSL_1385_MONOMER_2925 or MetaCyc_GHSL_1385_MONOMER_2926 or MetaCyc_GHSL_1385_MONOMER_2927 or MetaCyc_GHSL_1385_MONOMER_2928 or MetaCyc_GHSL_1385_MONOMER_2929 or MetaCyc_GHSL_1385_MONOMER_2930 or MetaCyc_GHSL_1385_MONOMER_2931 or MetaCyc_GHSL_1385_MONOMER_2932 or MetaCyc_GHSL_1385_MONOMER_2933 or MetaCyc_GHSL_1385_MONOMER_2934 or MetaCyc_GHSL_1385_MONOMER_2935 or MetaCyc_GHSL_1385_MONOMER_2936 or MetaCyc_GHSL_1385_MONOMER_2937 or MetaCyc_GHSL_1385_MONOMER_2938 or MetaCyc_GHSL_1385_MONOMER_2939 or MetaCyc_GHSL_1385_MONOMER_2940 or MetaCyc_GHSL_1385_MONOMER_2941 or MetaCyc_GHSL_1385_MONOMER_2942 or MetaCyc_GHSL_1385_MONOMER_2943 or MetaCyc_GHSL_1385_MONOMER_2944 or MetaCyc_GHSL_1385_MONOMER_2945 or MetaCyc_GHSL_1385_MONOMER_2946 or MetaCyc_GHSL_1385_MONOMER_2947 or MetaCyc_GHSL_1385_MONOMER_2948 or MetaCyc_GHSL_1385_MONOMER_2949 or MetaCyc_GHSL_1385_MONOMER_2950 or MetaCyc_GHSL_1385_MONOMER_2951 or MetaCyc_GHSL_1385_MONOMER_2952 or MetaCyc_GHSL_1385_MONOMER_2953 or MetaCyc_GHSL_1385_MONOMER_2954 or MetaCyc_GHSL_1385_MONOMER_2955 or MetaCyc_GHSL_1385_MONOMER_2956 or MetaCyc_GHSL_1385_MONOMER_2957 or MetaCyc_GHSL_1385_MONOMER_2958 or MetaCyc_GHSL_1385_MONOMER_2959 or MetaCyc_GHSL_1385_MONOMER_2960 or MetaCyc_GHSL_1385_MONOMER_2961 or MetaCyc_GHSL_1385_MONOMER_2962 or MetaCyc_GHSL_1385_MONOMER_2963 or MetaCyc_GHSL_1385_MONOMER_2964 or MetaCyc_GHSL_1385_MONOMER_2965 or MetaCyc_GHSL_1385_MONOMER_2966 or MetaCyc_GHSL_1385_MONOMER_2967 or MetaCyc_GHSL_1385_MONOMER_2968 or MetaCyc_GHSL_1385_MONOMER_2969 or MetaCyc_GHSL_1385_MONOMER_2970 or MetaCyc_GHSL_1385_MONOMER_2971 or MetaCyc_GHSL_1385_MONOMER_2972 or MetaCyc_GHSL_1385_MONOMER_2973 or MetaCyc_GHSL_1385_MONOMER_2974 or MetaCyc_GHSL_1385_MONOMER_2975 or MetaCyc_GHSL_1385_MONOMER_2976 or MetaCyc_GHSL_1385_MONOMER_2977 or MetaCyc_GHSL_1385_MONOMER_2978 or MetaCyc_GHSL_1385_MONOMER_2979 or MetaCyc_GHSL_1385_MONOMER_2980 or MetaCyc_GHSL_1385_MONOMER_2981 or MetaCyc_GHSL_1385_MONOMER_2982 or MetaCyc_GHSL_1385_MONOMER_2983 or MetaCyc_GHSL_1385_MONOMER_2984 or MetaCyc_GHSL_1385_MONOMER_2985 or MetaCyc_GHSL_1385_MONOMER_2986 or MetaCyc_GHSL_1385_MONOMER_2987 or MetaCyc_GHSL_1385_MONOMER_2988 or MetaCyc_GHSL_1385_MONOMER_2989 or MetaCyc_GHSL_1385_MONOMER_2990 or MetaCyc_GHSL_1385_MONOMER_2991 or MetaCyc_GHSL_1385_MONOMER_2992 or MetaCyc_GHSL_1385_MONOMER_2993 or MetaCyc_GHSL_1385_MONOMER_2994 or MetaCyc_GHSL_1385_MONOMER_2995 or MetaCyc_GHSL_1385_MONOMER_2996 or MetaCyc_GHSL_1385_MONOMER_2997 or MetaCyc_GHSL_1385_MONOMER_2998 or MetaCyc_GHSL_1385_MONOMER_2999 or MetaCyc_GHSL_1385_MONOMER_3000 or MetaCyc_GHSL_1385_MONOMER_3001 or MetaCyc_GHSL_1385_MONOMER_3002 or MetaCyc_GHSL_1385_MONOMER_3003 or MetaCyc_GHSL_1385_MONOMER_3004 or MetaCyc_GHSL_1385_MONOMER_3005 or MetaCyc_GHSL_1385_MONOMER_3006 or MetaCyc_GHSL_1385_MONOMER_3007 or MetaCyc_GHSL_1385_MONOMER_3008 or MetaCyc_GHSL_1385_MONOMER_3009 or MetaCyc_GHSL_1385_MONOMER_3010 or MetaCyc_GHSL_1385_MONOMER_3011 or MetaCyc_GHSL_1385_MONOMER_3012 or MetaCyc_GHSL_1385_MONOMER_3013 or MetaCyc_GHSL_1385_MONOMER_3014 or MetaCyc_GHSL_1385_MONOMER_3015 or MetaCyc_GHSL_1385_MONOMER_3016 or MetaCyc_GHSL_1385_MONOMER_3017 or MetaCyc_GHSL_1385_MONOMER_3018 or MetaCyc_GHSL_1385_MONOMER_3019 or MetaCyc_GHSL_1385_MONOMER_3020 or MetaCyc_GHSL_1385_MONOMER_3021 or MetaCyc_GHSL_1385_MONOMER_3022 or MetaCyc_GHSL_1385_MONOMER_3023 or MetaCyc_GHSL_1385_MONOMER_3024 or MetaCyc_GHSL_1385_MONOMER_3025 or MetaCyc_GHSL_1385_MONOMER_3026 or MetaCyc_GHSL_1385_MONOMER_3027 or MetaCyc_GHSL_1385_MONOMER_3028 or MetaCyc_GHSL_1385_MONOMER_3029 or MetaCyc_GHSL_1385_MONOMER_3030 or MetaCyc_GHSL_1385_MONOMER_3031 or MetaCyc_GHSL_1385_MONOMER_3032 or MetaCyc_GHSL_1385_MONOMER_3033 or MetaCyc_GHSL_1385_MONOMER_3034 or MetaCyc_GHSL_1385_MONOMER_3035 or MetaCyc_GHSL_1385_MONOMER_3036 or MetaCyc_GHSL_1385_MONOMER_3037 or MetaCyc_GHSL_1385_MONOMER_3038 or MetaCyc_GHSL_1385_MONOMER_3039 or MetaCyc_GHSL_1385_MONOMER_3040 or MetaCyc_GHSL_1385_MONOMER_3041 or MetaCyc_GHSL_1385_MONOMER_3042 or MetaCyc_GHSL_1385_MONOMER_3043 or MetaCyc_GHSL_1385_MONOMER_3044 or MetaCyc_GHSL_1385_MONOMER_3045 or MetaCyc_GHSL_1385_MONOMER_3046 or MetaCyc_GHSL_1385_MONOMER_3047 or MetaCyc_GHSL_1385_MONOMER_3048 or MetaCyc_GHSL_1385_MONOMER_3049 or MetaCyc_GHSL_1385_MONOMER_3050 or MetaCyc_GHSL_1385_MONOMER_3051 or MetaCyc_GHSL_1385_MONOMER_3052 or MetaCyc_GHSL_1385_MONOMER_3053 or MetaCyc_GHSL_1385_MONOMER_3054